# Streptomycin biosynthesis - Vibrio vulnificus YJ016
KEGG pathway vvy00521
Organism: Vibrio vulnificus YJ016 (Prokaryotes > Bacteria > other Gammaproteobacteria > Vibrio)
Derived from the reference map by orthology, which does not show that the pathway is active here.
Class: Metabolism > Biosynthesis of other secondary metabolites

dTDP-L-Rha biosynthesis, Glc-1P => dTDP-L-Rha (module M00793, complete in this genome)
1) D-Glucose 1-phosphate => dTDP-glucose. dTTP + D-Glucose 1-phosphate <=> Diphosphate + dTDP-glucose (R02328, EC 2.7.7.24). Catalysed by glucose-1-phosphate thymidylyltransferase: VV0301.
2) dTDP-glucose => dTDP-4-oxo-6-deoxy-D-glucose. dTDP-glucose <=> dTDP-4-oxo-6-deoxy-D-glucose + H2O (R06513, EC 4.2.1.46). Catalysed by dTDP-glucose 4,6-dehydratase: VV0300.
3) dTDP-4-oxo-6-deoxy-D-glucose <=> dTDP-4-dehydro-beta-L-rhamnose (R06514, EC 5.1.3.13). Catalysed by dTDP-4-dehydrorhamnose 3,5-epimerase: VV0303.
4) dTDP-4-dehydro-beta-L-rhamnose => dTDP-L-rhamnose. dTDP-L-rhamnose + NADP+ <=> dTDP-4-dehydro-beta-L-rhamnose + NADPH + H+ (R02777, EC 1.1.1.133). Catalysed by dTDP-4-dehydrorhamnose reductase: VV0302.

Further reactions
  D-Glucose 1-phosphate <=> D-Glucose 6-phosphate (R08639, EC 5.4.2.2). Catalysed by phosphoglucomutase: VV1020.
  1D-myo-Inositol 3-phosphate => myo-Inositol. 1D-myo-Inositol 3-phosphate + H2O <=> myo-Inositol + Orthophosphate (R01187, EC 3.1.3.25). Catalysed by myo-inositol-1(or 4)-monophosphatase: VV0752.

Modules complete in this genome
  dTDP-L-Rha biosynthesis, Glc-1P => dTDP-L-Rha (M00793)
